Cardiolipin Biosynthesis CL(18:0/16:1(9Z)/18:2(9Z,12Z)/18:2(9Z,12Z)) (SMP0027995, PW028872)

Organism: Homo sapiens
Category: Metabolite Pathway / Metabolic

Description:
Cardiolipin (CL) is an important component of the inner mitochondrial membrane where it constitutes about 20% of the total lipid composition. It is essential for the optimal function of numerous enzymes that are involved in mitochondrial energy metabolism. (Wikipedia) Cardiolipin biosynthesis occurs mainly in the mitochondria, but there also exists an alternative synthesis route for CDP-diacylglycerol that takes place in the endoplasmic reticulum. This second route may supplement this pathway. All membrane-localized enzymes are coloured dark green in the image. First, dihydroxyacetone phosphate (or glycerone phosphate) from glycolysis is used by the cytosolic enzyme glycerol-3-phosphate dehydrogenase [NAD(+)] to synthesize sn-glycerol 3-phosphate. Second, the mitochondrial outer membrane enzyme glycerol-3-phosphate acyltransferase esterifies an acyl-group to the sn-1 position of sn-glycerol 3-phosphate to form 1-acyl-sn-glycerol 3-phosphate (lysophosphatidic acid or LPA). Third, the enzyme 1-acyl-sn-glycerol-3-phosphate acyltransferase converts LPA into phosphatidic acid (PA or 1,2-diacyl-sn-glycerol 3-phosphate) by esterifying an acyl-group to the sn-2 position of the glycerol backbone. PA is then transferred to the inner mitochondrial membrane to continue cardiolipin synthesis. Fourth, magnesium-dependent phosphatidate cytidylyltransferase catalyzes the conversion of PA into CDP-diacylglycerol. Fifth, CDP-diacylglycerol--glycerol-3-phosphate 3-phosphatidyltransferase synthesizes phosphatidylglycerophosphate (PGP). Sixth, phosphatidylglycerophosphatase and protein-tyrosine phosphatase dephosphorylates PGP to form phosphatidylglycerol (PG). Last, cardiolipin synthase catalyzes the synthesis of cardiolipin by transferring a phosphatidyl group from a second CDP-diacylglycerol to PG. It requires a divalent metal cation cofactor.

Reactions and transport:
1. NADH + Dihydroxyacetone phosphate + Hydrogen Ion => NAD + Glycerol 3-phosphate; catalysed by Glycerol-3-phosphate dehydrogenase [NAD(+)], cytoplasmic (GPD1)
2. Stearoyl-CoA + Glycerol 3-phosphate => Coenzyme A + LPA(18:0/0:0); catalysed by Glycerol-3-phosphate acyltransferase 1, mitochondrial (GPAM)
3. LPA(18:0/0:0) + Palmitoleyl-CoA => Coenzyme A + PA(18:0/16:1(9Z)); catalysed by 1-acyl-sn-glycerol-3-phosphate acyltransferase epsilon (AGPAT5)
4. Cytidine triphosphate + PA(18:0/16:1(9Z)) => Pyrophosphate + CDP-DG(18:0/16:1(9Z)); catalysed by Phosphatidate cytidylyltransferase 2 (CDS2); EC 2.7.7.41
5. CDP-DG(18:0/16:1(9Z)) + Glycerol 3-phosphate => Cytidine monophosphate + PGP(18:0/16:1(9Z)); catalysed by CDP-diacylglycerol--glycerol-3-phosphate 3-phosphatidyltransferase, mitochondrial (PGS1); EC 2.7.8.5
6. Water + PGP(18:0/16:1(9Z)) => PG(18:0/16:1(9Z)) + Phosphate; catalysed by Phosphatidylglycerophosphatase and protein-tyrosine phosphatase 1 (PTPMT1)
7. CDP-DG(18:2(9Z,12Z)/18:2(9Z,12Z)) + PG(18:0/16:1(9Z)) => Cytidine monophosphate + CL(18:0/16:1(9Z)/18:2(9Z,12Z)/18:2(9Z,12Z)); catalysed by Cardiolipin synthase (CRLS1)

Linked pathways:
Glycolysis via Dihydroxyacetone phosphate

Proteins:
Phosphatidate cytidylyltransferase 2 (CDS2, O95674); Cardiolipin synthase (CRLS1, Q9UJA2); CDP-diacylglycerol--glycerol-3-phosphate 3-phosphatidyltransferase, mitochondrial (PGS1, Q32NB8); Glycerol-3-phosphate acyltransferase 1, mitochondrial (GPAM, Q9HCL2); Glycerol-3-phosphate dehydrogenase [NAD(+)], cytoplasmic (GPD1, P21695); Phosphatidylglycerophosphatase and protein-tyrosine phosphatase 1 (PTPMT1, Q8WUK0); 1-acyl-sn-glycerol-3-phosphate acyltransferase epsilon (AGPAT5, Q9NUQ2)

Metabolites:
CDP-DG(18:0/16:1(9Z)); CDP-DG(18:2(9Z,12Z)/18:2(9Z,12Z)); CL(18:0/16:1(9Z)/18:2(9Z,12Z)/18:2(9Z,12Z)); Coenzyme A; Cytidine monophosphate; Cytidine triphosphate; Dihydroxyacetone phosphate; Glycerol 3-phosphate; Hydrogen Ion; LPA(18:0/0:0); NAD; NADH; PA(18:0/16:1(9Z)); PG(18:0/16:1(9Z)); PGP(18:0/16:1(9Z)); Palmitoleyl-CoA; Phosphate; Pyrophosphate; Stearoyl-CoA; Water

References:
PMID 16678169, PMID 21173190, PMID 22409430, PMID 18238778, PMID 16460752, PMID 24549054, PMID 7772607, PMID 14702039, PMID 17974005